Gordonibacter_pamelaeae_7_10_1_bT_DSM_19378 (TobyL98/RP2_gutFBA): Fatty acid synthesis
Organism: Gordonibacter pamelaeae
81 reactions and 6 genes.

- H+ + Malonyl-[acyl-carrier protein] + Octanoyl-ACP (n-C8:0ACP) => 3-Oxodecanoyl-[acyl-carrier protein] + acyl carrier protein + CO2 in the cytosol. 3-oxoacyl-[acyl-carrier-protein] synthase (n-C10:0) (EC 2.3.1.86), encoded by 657308.3.peg.1118 and 657308.3.peg.1741.
- H+ + NADPH + 3-Oxodecanoyl-[acyl-carrier protein] <=> NADP+ + (R)-3-Hydroxydecanoyl-[acyl-carrier protein] in the cytosol. 3-oxoacyl-[acyl-carrier-protein] reductase (n-C10:0) (EC 1.1.1.100, 2.3.1.-, 2.3.1.85), encoded by 657308.3.peg.1003 or 657308.3.peg.146 or 657308.3.peg.1742.
- (R)-3-Hydroxydecanoyl-[acyl-carrier protein] => H2O + trans-Dec-2-enoyl-[acyl-carrier protein] in the cytosol. 3-hydroxyacyl-[acyl-carrier-protein] dehydratase (n-C10:0) (EC 2.3.1.-, 2.3.1.85, 2.3.1.86), encoded by 657308.3.peg.1740.
- acyl carrier protein + ATP + laurate => Dodecanoyl-ACP (n-C12:0ACP) + AMP + Diphosphate in the cytosol. acyl-[acyl-carrier-protein] synthetase  (n-C12:0) (EC 6.2.1.), no gene assigned.
- H+ + Malonyl-[acyl-carrier protein] + Dodecanoyl-ACP (n-C12:0ACP) => 3-Oxotetradecanoyl-[acyl-carrier protein] + acyl carrier protein + CO2 in the cytosol. 3-oxoacyl-[acyl-carrier-protein] synthase (n-C14:0) (EC 2.3.1.86), encoded by 657308.3.peg.1118 and 657308.3.peg.1741.
- H+ + NADPH + 3-Oxotetradecanoyl-[acyl-carrier protein] <=> NADP+ + (R)-3-Hydroxytetradecanoyl-[acyl-carrier protein] in the cytosol. 3-oxoacyl-[acyl-carrier-protein] reductase (n-C14:0) (EC 1.1.1.100, 2.3.1.-, 2.3.1.85), encoded by 657308.3.peg.1003 or 657308.3.peg.146 or 657308.3.peg.1742.
- (R)-3-Hydroxytetradecanoyl-[acyl-carrier protein] => H2O + trans-Tetradec-2-enoyl-[acyl-carrier protein] in the cytosol. 3-hydroxyacyl-[acyl-carrier-protein] dehydratase (n-C14:0) (EC 2.3.1.-, 2.3.1.85, 2.3.1.86), encoded by 657308.3.peg.1740.
- H+ + Malonyl-[acyl-carrier protein] + 10-methyl-undecanoyl-ACP => 12-methyl-3-oxo-tridecanoyl-ACP + acyl carrier protein + CO2 in the cytosol. 10-methyl-undecanoyl-ACPmalonyl-[acyl-carrier-protein] C-acyltransferase (decarboxylating), encoded by 657308.3.peg.1118 and 657308.3.peg.1741.
- H+ + NADPH + 12-methyl-3-oxo-tridecanoyl-ACP <=> NADP+ + 12-methyl-3-hydroxy-tridecanoyl-ACP in the cytosol. 12-methyl-3-oxo-tridecanoyl-ACPNADP+ oxidoreductase, encoded by 657308.3.peg.1003 or 657308.3.peg.146 or 657308.3.peg.1742.
- 12-methyl-3-hydroxy-tridecanoyl-ACP => H2O + 12-methyl-trans-tridec-2-enoyl-ACP in the cytosol. 12-methyl-3-hydroxy-tridecanoyl-ACP hydro-lyase, encoded by 657308.3.peg.1740.
- H+ + Malonyl-[acyl-carrier protein] + 10-methyl-dodecanoyl-ACP => 12-methyl-3-oxo-tetra-decanoyl-ACP + acyl carrier protein + CO2 in the cytosol. 10-methyl-dodecanoyl-ACPmalonyl-[acyl-carrier-protein] C-acyltransferase (decarboxylating), encoded by 657308.3.peg.1118 and 657308.3.peg.1741.
- H+ + NADPH + 12-methyl-3-oxo-tetra-decanoyl-ACP <=> NADP+ + 12-methyl-3-hydroxy-tetra-decanoyl-ACP in the cytosol. 12-methyl-3-oxo-tetra-decanoyl-ACPNADP+ oxidoreductase, encoded by 657308.3.peg.1003 or 657308.3.peg.146 or 657308.3.peg.1742.
- 12-methyl-3-hydroxy-tetra-decanoyl-ACP => H2O + 12-methyl-trans-tetra-dec-2-enoyl-ACP in the cytosol. 12-methyl-3-hydroxy-tetra-decanoyl-ACP hydro-lyase, encoded by 657308.3.peg.1740.
- H+ + Malonyl-[acyl-carrier protein] + 11-methyl-dodecanoyl-ACP => 13-methyl-3-oxo-tetra-decanoyl-ACP + acyl carrier protein + CO2 in the cytosol. 11-methyl-dodecanoyl-ACPmalonyl-[acyl-carrier-protein] C-acyltransferase (decarboxylating), encoded by 657308.3.peg.1118 and 657308.3.peg.1741.
- H+ + NADPH + 13-methyl-3-oxo-tetra-decanoyl-ACP <=> NADP+ + 13-methyl-3-hydroxy-tetra-decanoyl-ACP in the cytosol. 13-methyl-3-oxo-tetra-decanoyl-ACPNADP+ oxidoreductase, encoded by 657308.3.peg.1003 or 657308.3.peg.146 or 657308.3.peg.1742.
- 13-methyl-3-hydroxy-tetra-decanoyl-ACP => H2O + 13-methyl-trans-tetra-dec-2-enoyl-ACP in the cytosol. 13-methyl-3-hydroxy-tetra-decanoyl-ACP hydro-lyase, encoded by 657308.3.peg.1740.
- H+ + Malonyl-[acyl-carrier protein] + Decanoyl-ACP (n-C10:0ACP) => 3-Oxododecanoyl-[acyl-carrier protein] + acyl carrier protein + CO2 in the cytosol. 3-oxoacyl-[acyl-carrier-protein] synthase (n-C12:0) (EC 2.3.1.86), encoded by 657308.3.peg.1118 and 657308.3.peg.1741.
- H+ + NADPH + 3-Oxododecanoyl-[acyl-carrier protein] <=> NADP+ + (R)-3-Hydroxydodecanoyl-[acyl-carrier protein] in the cytosol. 3-oxoacyl-[acyl-carrier-protein] reductase (n-C12:0) (EC 1.1.1.100, 2.3.1.-, 2.3.1.85), encoded by 657308.3.peg.1003 or 657308.3.peg.146 or 657308.3.peg.1742.
- (R)-3-Hydroxydodecanoyl-[acyl-carrier protein] => H2O + trans-Dodec-2-enoyl-[acyl-carrier protein] in the cytosol. 3-hydroxyacyl-[acyl-carrier-protein] dehydratase (n-C12:0) (EC 2.3.1.-, 2.3.1.85, 2.3.1.86), encoded by 657308.3.peg.1740.
- H+ + Malonyl-[acyl-carrier protein] + 12-methyl-tridecanoyl-ACP => 14-methyl-3-oxo-pentadecanoyl-ACP + acyl carrier protein + CO2 in the cytosol. 12-methyl-tridecanoyl-ACPmalonyl-[acyl-carrier-protein] C-acyltransferase (decarboxylating), encoded by 657308.3.peg.1118 and 657308.3.peg.1741.
- H+ + NADPH + 14-methyl-3-oxo-pentadecanoyl-ACP <=> NADP+ + 14-methyl-3-hydroxy-pentadecanoyl-ACP in the cytosol. 14-methyl-3-oxo-pentadecanoyl-ACPNADP+ oxidoreductase, encoded by 657308.3.peg.1003 or 657308.3.peg.146 or 657308.3.peg.1742.
- 14-methyl-3-hydroxy-pentadecanoyl-ACP => H2O + 14-methyl-trans-pentadec-2-enoyl-ACP in the cytosol. 14-methyl-3-hydroxy-pentadecanoyl-ACP hydro-lyase, encoded by 657308.3.peg.1740.
- H+ + Malonyl-[acyl-carrier protein] + 12-methyl-tetra-decanoyl-ACP => 14-methyl-3-oxo-hexa-decanoyl-ACP + acyl carrier protein + CO2 in the cytosol. 12-methyl-tetra-decanoyl-ACPmalonyl-[acyl-carrier-protein] C-acyltransferase (decarboxylating), encoded by 657308.3.peg.1118 and 657308.3.peg.1741.
- H+ + NADPH + 14-methyl-3-oxo-hexa-decanoyl-ACP <=> NADP+ + 14-methyl-3-hydroxy-hexa-decanoyl-ACP in the cytosol. 14-methyl-3-oxo-hexa-decanoyl-ACPNADP+ oxidoreductase, encoded by 657308.3.peg.1003 or 657308.3.peg.146 or 657308.3.peg.1742.
- 14-methyl-3-hydroxy-hexa-decanoyl-ACP => H2O + 14-methyl-trans-hexa-dec-2-enoyl-ACP in the cytosol. 14-methyl-3-hydroxy-hexa-decanoyl-ACP hydro-lyase, encoded by 657308.3.peg.1740.
- H+ + Malonyl-[acyl-carrier protein] + 13-methyl-tetra-decanoyl-ACP => 15-methyl-3-oxo-hexa-decanoyl-ACP + acyl carrier protein + CO2 in the cytosol. 13-methyl-tetra-decanoyl-ACPmalonyl-[acyl-carrier-protein] C-acyltransferase (decarboxylating), encoded by 657308.3.peg.1118 and 657308.3.peg.1741.
- H+ + NADPH + 15-methyl-3-oxo-hexa-decanoyl-ACP <=> NADP+ + 15-methyl-3-hydroxy-hexa-decanoyl-ACP in the cytosol. 15-methyl-3-oxo-hexa-decanoyl-ACPNADP+ oxidoreductase, encoded by 657308.3.peg.1003 or 657308.3.peg.146 or 657308.3.peg.1742.
- 15-methyl-3-hydroxy-hexa-decanoyl-ACP => H2O + 15-methyl-trans-hexa-dec-2-enoyl-ACP in the cytosol. 15-methyl-3-hydroxy-hexa-decanoyl-ACP hydro-lyase, encoded by 657308.3.peg.1740.
- H+ + Malonyl-[acyl-carrier protein] + Myristoyl-ACP (n-C14:0ACP) => 3-Oxohexadecanoyl-[acyl-carrier protein] + acyl carrier protein + CO2 in the cytosol. 3-oxoacyl-[acyl-carrier-protein] synthase (n-C16:0) (EC 2.3.1.86), encoded by 657308.3.peg.1118 and 657308.3.peg.1741.
- H+ + NADPH + 3-Oxohexadecanoyl-[acyl-carrier protein] <=> NADP+ + R-3-hydroxypalmitoyl-[acyl-carrier protein] in the cytosol. 3-oxoacyl-[acyl-carrier-protein] reductase (n-C16:0) (EC 1.1.1.100, 2.3.1.-, 2.3.1.85), encoded by 657308.3.peg.1003 or 657308.3.peg.146 or 657308.3.peg.1742.
- R-3-hydroxypalmitoyl-[acyl-carrier protein] => H2O + trans-Hexadec-2-enoyl-[acyl-carrier protein] in the cytosol. 3-hydroxyacyl-[acyl-carrier-protein] dehydratase (n-C16:0) (EC 2.3.1.-, 2.3.1.85, 2.3.1.86), encoded by 657308.3.peg.1740.
- H+ + Malonyl-[acyl-carrier protein] + Palmitoyl-ACP (n-C16:0ACP) => 3-Oxooctadecanoyl-[acyl-carrier protein] + acyl carrier protein + CO2 in the cytosol. 3-oxoacyl-[acyl-carrier-protein] synthase (n-C18:0) (EC 2.3.1.41), encoded by 657308.3.peg.1118 and 657308.3.peg.1741.
- H+ + NADPH + 3-Oxooctadecanoyl-[acyl-carrier protein] <=> NADP+ + (R)-3-Hydroxyoctadecanoyl-[acyl-carrier protein] in the cytosol. 3-oxoacyl-[acyl-carrier-protein] reductase (n-C18:0) (EC 1.1.1.100), encoded by 657308.3.peg.1003 or 657308.3.peg.146 or 657308.3.peg.1742.
- (R)-3-Hydroxyoctadecanoyl-[acyl-carrier protein] => H2O + trans-octadec-2-enoyl-[acyl-carrier protein] in the cytosol. 3-hydroxyacyl-[acyl-carrier-protein] dehydratase (n-C18:0) (EC 2.3.1.-, 4.2.1.-, 4.2.1.61), encoded by 657308.3.peg.1740.
- H+ + Malonyl-[acyl-carrier protein] + 2-methylpropionyl-ACP,isobutyryl-ACP => 4-methyl-3-oxo-pentanoyl-ACP + acyl carrier protein + CO2 in the cytosol. 2-methylpropionyl-ACPmalonyl-[acyl-carrier-protein] C-acyltransferase (decarboxylating), encoded by 657308.3.peg.1118 and 657308.3.peg.1741.
- H+ + NADPH + 4-methyl-3-oxo-pentanoyl-ACP <=> NADP+ + 4-methyl-3-hydroxy-pentanoyl-ACP in the cytosol. 4-methyl-3-oxo-pentanoyl-ACPNADP+ oxidoreductase, encoded by 657308.3.peg.1003 or 657308.3.peg.146 or 657308.3.peg.1742.
- 4-methyl-3-hydroxy-pentanoyl-ACP => H2O + 4-methyl-trans-pent-2-enoyl-ACP in the cytosol. 4-methyl-3-hydroxy-pentanoyl-ACP hydro-lyase, encoded by 657308.3.peg.1740.
- H+ + Malonyl-[acyl-carrier protein] + 3-methylbutanoyl-ACP,isovaleryl-ACP => 5-methyl-3-oxo-hexanoyl-ACP + acyl carrier protein + CO2 in the cytosol. 3-methylbutanoyl-ACPmalonyl-[acyl-carrier-protein] C-acyltransferase (decarboxylating), encoded by 657308.3.peg.1118 and 657308.3.peg.1741.
- H+ + NADPH + 5-methyl-3-oxo-hexanoyl-ACP <=> NADP+ + 5-methyl-3-hydroxy-hexanoyl-ACP in the cytosol. 5-methyl-3-oxo-hexanoyl-ACPNADP+ oxidoreductase, encoded by 657308.3.peg.1003 or 657308.3.peg.146 or 657308.3.peg.1742.
- 5-methyl-3-hydroxy-hexanoyl-ACP => H2O + 5-methyl-trans-hex-2-enoyl-ACP in the cytosol. 5-methyl-3-hydroxy-hexanoyl-ACP hydro-lyase, encoded by 657308.3.peg.1740.
- H+ + Malonyl-[acyl-carrier protein] + 2-methylbutanoyl-ACP,2-methylbutyryl-ACP => 4-methyl-3-oxo-hexanoyl-ACP + acyl carrier protein + CO2 in the cytosol. 4-methyl-3-oxo-hexanoyl-ACPmalonyl-[acyl-carrier-protein] C-acyltransferase (decarboxylating), encoded by 657308.3.peg.1118 and 657308.3.peg.1741.
- H+ + NADPH + 4-methyl-3-oxo-hexanoyl-ACP <=> NADP+ + 4-methyl-3-hydroxy-hexanoyl-ACP in the cytosol. 4-methyl-3-oxo-hexanoyl-ACPNADP+ oxidoreductase, encoded by 657308.3.peg.1003 or 657308.3.peg.146 or 657308.3.peg.1742.
- 4-methyl-3-hydroxy-hexanoyl-ACP => H2O + 4-methyl-trans-hex-2-enoyl-ACP in the cytosol. 4-methyl-3-hydroxy-hexanoyl-ACP hydro-lyase, encoded by 657308.3.peg.1740.
- H+ + Malonyl-[acyl-carrier protein] + 4-methyl-pentanoyl-ACP => 6-methyl-3-oxo-heptanoyl-ACP + acyl carrier protein + CO2 in the cytosol. 4-methyl-pentanoyl-ACPmalonyl-[acyl-carrier-protein] C-acyltransferase (decarboxylating), encoded by 657308.3.peg.1118 and 657308.3.peg.1741.
- H+ + NADPH + 6-methyl-3-oxo-heptanoyl-ACP <=> NADP+ + 6-methyl-3-hydroxy-heptanoyl-ACP in the cytosol. 6-methyl-3-oxo-heptanoyl-ACPNADP+ oxidoreductase, encoded by 657308.3.peg.1003 or 657308.3.peg.146 or 657308.3.peg.1742.
- 6-methyl-3-hydroxy-heptanoyl-ACP => H2O + 6-methyl-trans-hept-2-enoyl-ACP in the cytosol. 6-methyl-3-hydroxy-heptanoyl-ACP hydro-lyase, encoded by 657308.3.peg.1740.
- H+ + Malonyl-[acyl-carrier protein] + 4-methyl-hexanoyl-ACP => 6-methyl-3-oxo-octanoyl-ACP + acyl carrier protein + CO2 in the cytosol. 4-methyl-hexanoyl-ACPmalonyl-[acyl-carrier-protein] C-acyltransferase (decarboxylating), encoded by 657308.3.peg.1118 and 657308.3.peg.1741.
- H+ + NADPH + 6-methyl-3-oxo-octanoyl-ACP <=> NADP+ + 6-methyl-3-hydroxy-octanoyl-ACP in the cytosol. 6-methyl-3-oxo-octanoyl-ACPNADP+ oxidoreductase, encoded by 657308.3.peg.1003 or 657308.3.peg.146 or 657308.3.peg.1742.
- 6-methyl-3-hydroxy-octanoyl-ACP => H2O + 6-methyl-trans-oct-2-enoyl-ACP in the cytosol. 6-methyl-3-hydroxy-octanoyl-ACP hydro-lyase, encoded by 657308.3.peg.1740.
- H+ + Malonyl-[acyl-carrier protein] + 5-methyl-hexanoyl-ACP => 7-methyl-3-oxo-octanoyl-ACP + acyl carrier protein + CO2 in the cytosol. 5-methyl-hexanoyl-ACPmalonyl-[acyl-carrier-protein] C-acyltransferase (decarboxylating), encoded by 657308.3.peg.1118 and 657308.3.peg.1741.
- H+ + NADPH + 7-methyl-3-oxo-octanoyl-ACP <=> NADP+ + 7-methyl-3-hydroxy-octanoyl-ACP in the cytosol. 7-methyl-3-oxo-octanoyl-ACPNADP+ oxidoreductase, encoded by 657308.3.peg.1003 or 657308.3.peg.146 or 657308.3.peg.1742.
- 7-methyl-3-hydroxy-octanoyl-ACP => H2O + 7-methyl-trans-oct-2-enoyl-ACP in the cytosol. 7-methyl-3-hydroxy-octanoyl-ACP hydro-lyase, encoded by 657308.3.peg.1740.
- H+ + Malonyl-[acyl-carrier protein] + Butyryl-ACP (n-C4:0ACP) => 3-Oxohexanoyl-[acyl-carrier protein] + acyl carrier protein + CO2 in the cytosol. 3-oxoacyl-[acyl-carrier-protein] synthase (n-C6:0) (EC 2.3.1.86), encoded by 657308.3.peg.1118 and 657308.3.peg.1741.
- H+ + NADPH + 3-Oxohexanoyl-[acyl-carrier protein] <=> NADP+ + (R)-3-Hydroxyhexanoyl-[acyl-carrier protein] in the cytosol. 3-oxoacyl-[acyl-carrier-protein] reductase (n-C6:0) (EC 1.1.1.100, 2.3.1.-, 2.3.1.85), encoded by 657308.3.peg.1003 or 657308.3.peg.146 or 657308.3.peg.1742.
- (R)-3-Hydroxyhexanoyl-[acyl-carrier protein] => H2O + trans-Hex-2-enoyl-[acyl-carrier protein] in the cytosol. 3-hydroxyacyl-[acyl-carrier-protein] dehydratase (n-C6:0) (EC 2.3.1.-, 2.3.1.85, 2.3.1.86), encoded by 657308.3.peg.1740.
- H+ + Malonyl-[acyl-carrier protein] + 6-methyl-heptanoyl-ACP => 8-methyl-3-oxo-nonanoyl-ACP + acyl carrier protein + CO2 in the cytosol. 6-methyl-heptanoyl-ACPmalonyl-[acyl-carrier-protein] C-acyltransferase (decarboxylating), encoded by 657308.3.peg.1118 and 657308.3.peg.1741.
- H+ + NADPH + 8-methyl-3-oxo-nonanoyl-ACP <=> NADP+ + 8-methyl-3-hydroxy-nonanoyl-ACP in the cytosol. 8-methyl-3-oxo-nonanoyl-ACPNADP+ oxidoreductase, encoded by 657308.3.peg.1003 or 657308.3.peg.146 or 657308.3.peg.1742.
- 8-methyl-3-hydroxy-nonanoyl-ACP => H2O + 8-methyl-trans-non-2-enoyl-ACP in the cytosol. 8-methyl-3-hydroxy-nonanoyl-ACP hydro-lyase, encoded by 657308.3.peg.1740.
- H+ + Malonyl-[acyl-carrier protein] + 6-methyl-octanoyl-ACP => 8-methyl-3-oxo-decanoyl-ACP + acyl carrier protein + CO2 in the cytosol. 6-methyl-octanoyl-ACPmalonyl-[acyl-carrier-protein] C-acyltransferase (decarboxylating), encoded by 657308.3.peg.1118 and 657308.3.peg.1741.
- H+ + NADPH + 8-methyl-3-oxo-decanoyl-ACP <=> NADP+ + 8-methyl-3-hydroxy-decanoyl-ACP in the cytosol. 8-methyl-3-oxo-decanoyl-ACPNADP+ oxidoreductase, encoded by 657308.3.peg.1003 or 657308.3.peg.146 or 657308.3.peg.1742.
- 8-methyl-3-hydroxy-decanoyl-ACP => H2O + 8-methyl-trans-dec-2-enoyl-ACP in the cytosol. 8-methyl-3-hydroxy-decanoyl-ACP hydro-lyase, encoded by 657308.3.peg.1740.
- H+ + Malonyl-[acyl-carrier protein] + 7-methyl-octanoyl-ACP => 9-methyl-3-oxo-decanoyl-ACP + acyl carrier protein + CO2 in the cytosol. 7-methyl-octanoyl-ACPmalonyl-[acyl-carrier-protein] C-acyltransferase (decarboxylating), encoded by 657308.3.peg.1118 and 657308.3.peg.1741.
- H+ + NADPH + 9-methyl-3-oxo-decanoyl-ACP <=> NADP+ + 9-methyl-3-hydroxy-decanoyl-ACP in the cytosol. 9-methyl-3-oxo-decanoyl-ACPNADP+ oxidoreductase, encoded by 657308.3.peg.1003 or 657308.3.peg.146 or 657308.3.peg.1742.
- 9-methyl-3-hydroxy-decanoyl-ACP => H2O + 9-methyl-trans-dec-2-enoyl-ACP in the cytosol. 9-methyl-3-hydroxy-decanoyl-ACP hydro-lyase, encoded by 657308.3.peg.1740.
- H+ + Malonyl-[acyl-carrier protein] + Hexanoyl-ACP (n-C6:0ACP) => 3-Oxooctanoyl-[acyl-carrier protein] + acyl carrier protein + CO2 in the cytosol. 3-oxoacyl-[acyl-carrier-protein] synthase (n-C8:0) (EC 2.3.1.86), encoded by 657308.3.peg.1118 and 657308.3.peg.1741.
- H+ + NADPH + 3-Oxooctanoyl-[acyl-carrier protein] <=> NADP+ + (R)-3-Hydroxyoctanoyl-[acyl-carrier protein] in the cytosol. 3-oxoacyl-[acyl-carrier-protein] reductase (n-C8:0) (EC 1.1.1.100, 2.3.1.-, 2.3.1.85), encoded by 657308.3.peg.1003 or 657308.3.peg.146 or 657308.3.peg.1742.
- (R)-3-Hydroxyoctanoyl-[acyl-carrier protein] => H2O + trans-Oct-2-enoyl-[acyl-carrier protein] in the cytosol. 3-hydroxyacyl-[acyl-carrier-protein] dehydratase (n-C8:0) (EC 2.3.1.-, 2.3.1.85, 2.3.1.86), encoded by 657308.3.peg.1740.
- H+ + Malonyl-[acyl-carrier protein] + 8-methyl-decanoyl-ACP => 10-methyl-3-oxo-dodecanoyl-ACP + acyl carrier protein + CO2 in the cytosol. 8-methyl-decanoyl-ACPmalonyl-[acyl-carrier-protein] C-acyltransferase (decarboxylating), encoded by 657308.3.peg.1118 and 657308.3.peg.1741.
- H+ + NADPH + 10-methyl-3-oxo-dodecanoyl-ACP <=> NADP+ + 10-methyl-3-hydroxy-dodecanoyl-ACP in the cytosol. 10-methyl-3-oxo-dodecanoyl-ACPNADP+ oxidoreductase, encoded by 657308.3.peg.1003 or 657308.3.peg.146 or 657308.3.peg.1742.
- 10-methyl-3-hydroxy-dodecanoyl-ACP => H2O + 10-methyl-trans-dodec-2-enoyl-ACP in the cytosol. 10-methyl-3-hydroxy-dodecanoyl-ACP hydro-lyase, encoded by 657308.3.peg.1740.
- H+ + Malonyl-[acyl-carrier protein] + 8-methyl-nonanoyl-ACP => 10-methyl-3-oxo-undecanoyl-ACP + acyl carrier protein + CO2 in the cytosol. 8-methyl-nonanoyl-ACPmalonyl-[acyl-carrier-protein] C-acyltransferase (decarboxylating), encoded by 657308.3.peg.1118 and 657308.3.peg.1741.
- H+ + NADPH + 10-methyl-3-oxo-undecanoyl-ACP <=> NADP+ + 10-methyl-3-hydroxy-undecanoyl-ACP in the cytosol. 10-methyl-3-oxo-undecanoyl-ACPNADP+ oxidoreductase, encoded by 657308.3.peg.1003 or 657308.3.peg.146 or 657308.3.peg.1742.
- 10-methyl-3-hydroxy-undecanoyl-ACP => H2O + 10-methyl-trans-undec-2-enoyl-ACP in the cytosol. 10-methyl-3-hydroxy-undecanoyl-ACP hydro-lyase, encoded by 657308.3.peg.1740.
- H+ + Malonyl-[acyl-carrier protein] + 9-methyl-decanoyl-ACP => 11-methyl-3-oxo-dodecanoyl-ACP + acyl carrier protein + CO2 in the cytosol. 9-methyl-decanoyl-ACPmalonyl-[acyl-carrier-protein] C-acyltransferase (decarboxylating), encoded by 657308.3.peg.1118 and 657308.3.peg.1741.
- H+ + NADPH + 11-methyl-3-oxo-dodecanoyl-ACP <=> NADP+ + 11-methyl-3-hydroxy-dodecanoyl-ACP in the cytosol. 11-methyl-3-oxo-dodecanoyl-ACPNADP+ oxidoreductase, encoded by 657308.3.peg.1003 or 657308.3.peg.146 or 657308.3.peg.1742.
- 11-methyl-3-hydroxy-dodecanoyl-ACP => H2O + 11-methyl-trans-dodec-2-enoyl-ACP in the cytosol. 11-methyl-3-hydroxy-dodecanoyl-ACP hydro-lyase, encoded by 657308.3.peg.1740.
- H2O + 2-Methylprop-2-enoyl-CoA => (S)-3-Hydroxyisobutyryl-CoA in the cytosol. 3-hydroxyacyl-CoA dehydratase (3-hydroxyisobutyryl-CoA) (EC 4.2.1.17), no gene assigned.
- H+ + Malonyl-[acyl-carrier protein] + Acetyl-ACP => Acetoacetyl-ACP + acyl carrier protein + CO2 in the cytosol. beta-ketoacyl-ACP synthase (EC 2.3.1.-, 2.3.1.179, 2.3.1.180), encoded by 657308.3.peg.1118 and 657308.3.peg.1741.
- H+ + NADPH + Acetoacetyl-ACP <=> NADP+ + (3R)-3-Hydroxyacyl-[acyl-carrier protein] in the cytosol. 3-oxoacyl-[acyl-carrier-protein] reductase (n-C4:0) (EC 1.1.1.100), encoded by 657308.3.peg.1003 or 657308.3.peg.146 or 657308.3.peg.1742.
- (3R)-3-Hydroxyacyl-[acyl-carrier protein] => H2O + But-2-enoyl-[acyl-carrier protein] in the cytosol. 3-hydroxyacyl-[acyl-carrier-protein] dehydratase (n-C4:0) (EC 4.2.1.58), encoded by 657308.3.peg.1740.
- 2 H+ + NADPH + Malonyl-[acyl-carrier protein] + Myristoyl-ACP (n-C14:0ACP) => NADP+ + R-3-hydroxypalmitoyl-[acyl-carrier protein] + acyl carrier protein + CO2 in the cytosol. 3-hydroxy-palmetoyl-ACP synthesis, no gene assigned.